Vitamin B6 metabolism in Alistipes sp. UBA936
Subsystem of 1946016.0 (lanl/friendlyNets), a genome-scale metabolic model of Alistipes sp. UBA936. It holds 4 reactions and 4 genes.
The model file names no subsystems; reactions are grouped by the subsystem or pathway that their identifiers have in BiGG, VMH, KEGG or MetaCyc, so a group may be only a fragment of its pathway.

- 1-deoxy-D-xylulose5-phosphate + 3-Amino-2-oxopropyl phosphate => 2 H2O + Phosphate + Pyridoxine phosphate + H+ in the cytosol. pyridoxine 5'-phosphate synthase (EC 2.6.99.2), encoded by MCX4301170.1.
- 4-(Phosphonooxy)-threonine + NAD <=> 2-Amino-3-oxo-4-phosphonooxybutyrate + NADH + H+ in the cytosol. NAD-dependent threonine 4-phosphate dehydrogenase (EC 1.1.1.262), encoded by MCX4301397.1.
- 4-Phosphoerythronate + NAD <=> 2-Oxo-3-hydroxy-4-phosphobutanoate + NADH + H+ in the cytosol. 4-phospho-D-erythronate:NAD+ 2-oxidoreductase (EC 1.1.1.290), encoded by MCX4301603.1.
- 2-Oxoglutarate + 4-(Phosphonooxy)-threonine <=> L-Glutamate + 2-Oxo-3-hydroxy-4-phosphobutanoate in the cytosol. O-Phospho-4-hydroxy-L-threonine:2-oxoglutarate aminotransferase (EC 2.6.1.52), encoded by MCX4301812.1.

Genes: MCX4301170.1, MCX4301397.1, MCX4301603.1, MCX4301812.1